Alanine, aspartate and glutamate metabolism in Ruminococcus bromii 2 (metagenomic species pangenome msp_0045)
Subsystem of Gut microbiome atlas model msp_0045, a genome-scale metabolic model of Ruminococcus bromii 2 (metagenomic species pangenome msp_0045). It holds 19 reactions.
The model file names no subsystems; reactions are grouped by the subsystem or pathway that their identifiers have in BiGG, VMH, KEGG or MetaCyc, so a group may be only a fragment of its pathway.

1. Carbon-dioxide:ammonia ligase (rxn00113), EC 6.3.4.16
   H2O + 2 ATP + CO2 + NH3 => 2 ADP + Phosphate + 2 H+ + Carbamoylphosphate  (cytosol)

2. 2-Oxoglutaramate amidohydrolase (rxn00200), EC 3.5.1.3
   H2O + 2-Oxoglutaramate => NH3 + 2-Oxoglutarate  (cytosol)

3. L-glutamate:NAD+ oxidoreductase (transaminating) (rxn00069), EC 1.4.1.14
   NADH + 2-Oxoglutarate + L-Glutamine + H+ => NAD + 2 L-Glutamate  (cytosol)

4. L-Glutamate:ammonia ligase (ADP-forming) (rxn00187), EC 6.3.1.2
   ATP + NH3 + L-Glutamate => ADP + Phosphate + L-Glutamine + H+  (cytosol)

5. L-Glutamate:NADP+ oxidoreductase (transaminating) (rxn00085), EC 1.4.1.13
   NADPH + 2-Oxoglutarate + L-Glutamine + H+ => NADP + 2 L-Glutamate  (cytosol)

6. L-Alanine:2-oxoglutarate aminotransferase (rxn00191), EC 2.6.1.2
   2-Oxoglutarate + L-Alanine <=> Pyruvate + L-Glutamate  (cytosol)

7. L-Alanine:glyoxylate aminotransferase (rxn00272), EC 2.6.1.44
   L-Alanine + Glyoxalate <=> Pyruvate + Glycine  (cytosol)

8. L-Alanine:NAD+ oxidoreductase (deaminating) (rxn00278), EC 1.4.1.1
   NADH + NH3 + Pyruvate + H+ => H2O + NAD + L-Alanine  (cytosol)

9. L-Aspartate:2-oxoglutarate aminotransferase (rxn00260), EC 2.6.1.1
   2-Oxoglutarate + L-Aspartate <=> L-Glutamate + Oxaloacetate  (cytosol)

10. 4-Aminobutanoate:2-oxoglutarate aminotransferase (rxn01204), EC 2.6.1.19
   2-Oxoglutarate + GABA <=> L-Glutamate + 4-Oxobutanoate  (cytosol)

11. L-Glutamine amidohydrolase (rxn00189), EC 3.5.1.2, 3.5.1.38, 6.3.5.5
   H2O + L-Glutamine => NH3 + L-Glutamate  (cytosol)

12. L-aspartate:L-glutamine amido-ligase (AMP-forming) (rxn00416), EC 6.3.5.4
   H2O + ATP + L-Aspartate + L-Glutamine => PPi + AMP + L-Glutamate + L-Asparagine  (cytosol)

13. L-Asparagine amidohydrolase (rxn00342), EC 3.5.1.1, 3.5.1.38
   H2O + L-Asparagine => NH3 + L-Aspartate  (cytosol)

14. L-Aspartic acid:oxygen oxidoreductase (deaminating) (rxn00262), EC 1.4.3.2, 1.4.3.16
   H2O + O2 + L-Aspartate => NH3 + H2O2 + Oxaloacetate  (cytosol)

15. L-Citrulline:L-aspartate ligase (AMP-forming) (rxn01434), EC 6.3.4.5
   ATP + L-Aspartate + Citrulline <=> PPi + AMP + L-Argininosuccinate  (cytosol)

16. N-(L-Argininosuccinate) arginie-lyase (rxn00802), EC 4.3.2.1
   L-Argininosuccinate => L-Arginine + Fumarate  (cytosol)

17. L-Glutamine:D-fructose-6-phosphate aminotransferase (hexose (rxn00555), EC 2.6.1.16
   L-Glutamine + D-fructose-6-phosphate => L-Glutamate + D-Glucosamine phosphate  (cytosol)

18. L-Glutamate:NADP+ oxidoreductase (deaminating) (rxn00184), EC 1.4.1.3, 1.4.1.4
   NADPH + NH3 + 2-Oxoglutarate + H+ => H2O + NADP + L-Glutamate  (cytosol)

19. 2-Oxosuccinamate amidohydrolase (rxn00254), EC 3.5.1.3
   H2O + 2-Oxosuccinamate => NH3 + Oxaloacetate  (cytosol)